Path2Models BMID000000140667: Biosynthesis of 12-, 14- and 16-membered macrolides
Organism: Desulfotomaculum acetoxidans (strain ATCC 49208 / DSM 771 / VKM B-1644)
2 reactions.
The model assigns no subsystems; reactions are grouped by the KEGG pathway of their KEGG reaction, so a group may be only a fragment of its pathway. Arrows are two-way because the pipeline did not curate directions.

- H(+) + dTDP + erythromycin D ⇌ dTDP-3-dimethylamino-3,4,6-trideoxy-alpha-D-glucose + 3-O-alpha-mycarosylerythronolide B in the intracellular. dTDP-D-desosamine:3-O-mycarosylerythronolide-B 5-O-beta-D-desosaminyltransferase (EC 2.4.1.278), no gene assigned.
- H(+) + dTDP + 3-O-alpha-mycarosylerythronolide B ⇌ erythronolide B + dTDP-D-mycarose in the intracellular. dTDP-L-mycarose:erythronolide-B 3-O-alpha-mycarosyltransferase (EC 2.4.1.-), no gene assigned.